One subsystem of AGORA2 Escherichia coli MP021017 4, a genome-scale metabolic model of Escherichia coli MP021017 4, version 2.01: 30 reactions and 42 genes.

1. 5-dehydro-D-gluconate reductase, EC 1.1.1.69
   5-Dehydro-D-gluconate + H+ + NADPH ⇌ D-gluconate + NADP+  (cytosol)

2. gluconokinase, EC 2.7.1.12
   ATP + D-gluconate → 6-Phospho-D-gluconate + ADP + H+  (cytosol)
   Genes: (ECMP0210174_RS20050 or WP_000108330.1) or (ECMP0210174_RS20050 or WP_000108330.1)

3. 6-phosphogluconate dehydratase, EC 4.2.1.12
   6-Phospho-D-gluconate → 2-Dehydro-3-deoxy-D-gluconate 6-phosphate + H2O  (cytosol)
   Genes: 1116060.3.2191_2.peg

4. 2-dehydro-3-deoxy-phosphogluconate aldolase, EC 4.1.2.14
   2-Dehydro-3-deoxy-D-gluconate 6-phosphate → Glyceraldehyde 3-phosphate + Pyruvate  (cytosol)

5. 2-Deoxy-D-ribose-5-phosphate acetaldehyde-lyase, EC 4.1.2.4
   2-deoxy-D-ribose 5-phosphate(2-) ⇌ Acetaldehyde + Glyceraldehyde 3-phosphate  (cytosol)
   Genes: ECMP0210174_RS25465

6. Transaldolase, EC 2.2.1.2
   Glyceraldehyde 3-phosphate + Sedoheptulose 7-phosphate ⇌ D-Erythrose 4-phosphate + D-Fructose 6-phosphate  (cytosol)
   Genes: 1116060.3.194_41.peg or 1116060.3.2848_41.peg

7. Sedoheptulose 1,7-bisphosphate D-glyceraldehyde-3-phosphate-lyase, EC 4.1.2.13
   Sedoheptulose 1,7-bisphosphate ⇌ Dihydroxyacetone phosphate + D-Erythrose 4-phosphate  (cytosol)
   Genes: (ECMP0210174_RS27085 or ECMP0210174_RS17320) or ECMP0210174_RS12575 or WP_000440781.1

8. Transketolase, EC 2.2.1.1
   D-Erythrose 4-phosphate + D-xylulose 5-phosphate(2-) ⇌ D-Fructose 6-phosphate + Glyceraldehyde 3-phosphate  (cytosol)
   Genes: 1116060.3.2849_42.peg or 1116060.3.3429_42.peg

9. D-xylulose-5-phosphate:thiamin diphosphate glycolaldehydetransferase
   H+ + Thiamine diphosphate + D-xylulose 5-phosphate(2-) ⇌ alpha,beta-Dihydroxyethyl-ThDP + Glyceraldehyde 3-phosphate  (cytosol)
   Genes: WP_001408462.1

10. Transketolase, EC 2.2.1.1
   alpha-D-Ribose 5-phosphate + D-xylulose 5-phosphate(2-) ⇌ Glyceraldehyde 3-phosphate + Sedoheptulose 7-phosphate  (cytosol)
   Genes: 1116060.3.2849_42.peg or 1116060.3.3429_42.peg

11. ATPSedoheptulose 7-phosphate 1-phosphotransferase, EC 2.7.1.11
   ATP + Sedoheptulose 7-phosphate → ADP + H+ + Sedoheptulose 1,7-bisphosphate  (cytosol)
   Genes: ECMP0210174_RS23005

12. Phosphogluconate Dehydrogenase, EC 1.1.1.351, 1.1.1.44
   6-Phospho-D-gluconate + NADP+ → CO2 + NADPH + D-ribulose 5-phosphate(2-)  (cytosol)
   Genes: 1116060.3.2410_18.peg

13. Ribulose 5-Phosphate 3-Epimerase, EC 5.1.3.1
   D-ribulose 5-phosphate(2-) ⇌ D-xylulose 5-phosphate(2-)  (cytosol)
   Genes: WP_000816280.1 or ECMP0210174_RS19800

14. Ribose-5-Phosphate Isomerase, EC 5.3.1.6
   alpha-D-Ribose 5-phosphate ⇌ D-ribulose 5-phosphate(2-)  (cytosol)
   Genes: 1116060.3.4774_40.peg

15. Deoxyribokinase, EC 2.7.1.15
   ATP + 2-deoxy-D-ribose → 2-deoxy-D-ribose 5-phosphate(2-) + ADP + H+  (cytosol)
   Genes: WP_001300603.1 or ECMP0210174_RS22175 or WP_000621656.1

16. 2-Deoxy-D-Ribose 1-Phosphate 1, 5-Phosphomutase Ec:5.4.2.7
   2-Deoxy-D-ribose 1-phosphate ⇌ 2-deoxy-D-ribose 5-phosphate(2-)  (cytosol)
   Genes: (ECMP0210174_RS25475 or WP_001412351.1 or WP_001526394.1) or ECMP0210174_RS24200

17. glucose 6-phosphate dehydrogenase
   D-Glucose 6-phosphate + NADP+ → 6-phospho-D-glucono-1,5-lactone + H+ + NADPH  (cytosol)
   Genes: WP_000301727.1 or ECMP0210174_RS11120

18. 6-Phosphogluconolactonase, EC 3.1.1.31
   6-phospho-D-glucono-1,5-lactone + H2O → 6-Phospho-D-gluconate + H+  (cytosol)
   Genes: 1116060.3.888_32.peg

19. Glucose dehydrogenase (ubiquinone-8 as acceptor), periplasmatic
   D-glucose [periplasm] + H2O [periplasm] + Ubiquinone-8 [cytosol] → D-gluconate [periplasm] + H+ [periplasm] + Ubiquinol-8 [cytosol]

20. D-glucose:ubiquinone oxidoreductase
   D-glucose + Ubiquinone-8 → Gluconolactone + Ubiquinol-8  (cytosol)
   Genes: WP_001408222.1

21. beta-D-Glucose:quinone 1-oxoreductase (menaquinone)
   beta D-glucose + Menaquinone 8 ⇌ Gluconolactone + Menaquinol 8  (cytosol)
   Genes: 1116060.3.309_17.peg

22. beta-D-Glucose:quinone 1-oxoreductase (ubiquinone), irreversible
   beta D-glucose + Ubiquinone-8 → Gluconolactone + Ubiquinol-8  (cytosol)
   Genes: 1116060.3.309_17.peg

23. ATP:Sedoheptulose 1-Phosphotransferase, EC 2.7.1.3
   Sedoheptulose + ATP ⇌ Sedoheptulose 1-phosphate + ADP + H+  (cytosol)
   Genes: ECMP0210174_RS02070

24. L-idonate 5-dehydrogenase, EC 1.1.1.264
   5-Dehydro-D-gluconate + H+ + NADH ⇌ L-Idonate + NAD+  (cytosol)

25. Phosphopentomutase, EC 5.4.2.-, 5.4.2.2, 5.4.2.7
   alpha-D-Ribose 1-phosphate ⇌ alpha-D-Ribose 5-phosphate  (cytosol)
   Genes: (WP_001412351.1 or ECMP0210174_RS25475 or WP_001526394.1) or (ECMP0210174_RS07785 or WP_000775794.1) or ECMP0210174_RS24200

26. Phosphoribosylpyrophosphate Synthetase, EC 2.7.6.1
   ATP + alpha-D-Ribose 5-phosphate ⇌ AMP + H+ + 5-Phospho-alpha-D-ribose 1-diphosphate  (cytosol)
   Genes: WP_001298109.1 or ECMP0210174_RS07190

27. Ribokinase, EC 2.7.1.15
   ATP + D-ribose → ADP + H+ + alpha-D-Ribose 5-phosphate  (cytosol)
   Genes: WP_001300603.1 or ECMP0210174_RS22175 or WP_000621656.1

28. D-Ribulokinase, EC 2.7.1.47
   ATP + D-ribulose → ADP + H+ + D-ribulose 5-phosphate(2-)  (cytosol)
   Genes: (ECMP0210174_RS01335 or WP_001408196.1) or ECMP0210174_RS12555 or (ECMP0210174_RS12610 or WP_001195566.1)

29. L-ribulokinase (L-ribulose), EC 2.7.1.16
   ATP + L-Ribulose → ADP + H+ + L-Ribulose 5-phosphate  (cytosol)
   Genes: WP_001408196.1 or ECMP0210174_RS01335

30. Xylulokinase, EC 2.7.1.17
   ATP + D-xylulose → ADP + H+ + D-xylulose 5-phosphate(2-)  (cytosol)
   Genes: ECMP0210174_RS12530 or ECMP0210174_RS20760

Subsystem: Pentose phosphate pathway